bin_134 (David-Lee86/min-com-choc): Reactions with no subsystem (part 6 of 6)
Organism: an organism or community that the file does not name
701 reactions and 1714 genes.

reaction | equation | compartment | EC | gene rule | PMID
RXN-14047: aconitate hydratase | citrate <-> D-threo-isocitrate | cytosol | - | (bin_134_contig442_2991_3794_-) or (bin_134_contig442_2720_2968_-) or (bin_134_contig442_3995_4267_-) or (bin_134_contig442_4332_4646_-) | -
RXN-9951: isocitrate dehydrogenase (NADP+) | D-threo-isocitrate + NADP+ <-> oxalosuccinate + NADPH + H+ | cytosol | - | - | -
ACYLPYRUVATE-HYDROLASE-RXN: 3-acylpyruvate acylhydrolase | a 3-acylpyruvate + H2O -> a carboxylate + pyruvate + H+ | cytosol | - | bin_134_contig227_1534_2178_- | -
CYTIDEAM-RXN: Deoxycytidine aminohydrolase | H+ + H2O + 2'-deoxycytidine <-> 2'-deoxyuridine + ammonium | cytosol | - | bin_134_contig342_1416_2093_- | -
RXN-19995 | 2 geranylgeranyl diphosphate + a protein that ends with an XXCC sequence -> a geranylgeranylated protein that ends with a XXCC sequence + 2 diphosphate | cytosol | - | bin_134_contig226_2712_3362_- | -
RXN-19996 | 2 geranylgeranyl diphosphate + a protein that ends with an XCXC sequence -> a geranylgeranylated protein that ends with a XCXC sequence + 2 diphosphate | cytosol | - | bin_134_contig226_2712_3362_- | -
RXN-19997 | 2 geranylgeranyl diphosphate + a protein that ends with an CCXX sequence -> a geranylgeranylated protein that ends with a CCXX sequence + 2 diphosphate | cytosol | - | bin_134_contig226_2712_3362_- | -
2.1.1.124-RXN: protein-arginine omega-N monomethyltransferase | S-adenosyl-L-methionine + [cytochrome c]-L-arginine -> [cytochrome c]-Nω-methyl-arginine + S-adenosyl-L-homocysteine + H+ | cytosol | - | bin_134_contig341_321_602_- | -
2.1.1.125-RXN: protein-arginine omega-N monomethyltransferase | S-adenosyl-L-methionine + [histone]-L-arginine -> S-adenosyl-L-homocysteine + [histone]-Nω-methyl-arginine + 2 H+ | cytosol | - | bin_134_contig341_321_602_- | -
2.1.1.126-RXN: protein-arginine omega-N monomethyltransferase | S-adenosyl-L-methionine + [myelin basic protein]-L-arginine -> S-adenosyl-L-homocysteine + [myelin basic protein]-Nω-methyl-arginine + H+ | cytosol | - | bin_134_contig341_321_602_- | -
RXN-14326: diphthine synthase | 3 S-adenosyl-L-methionine + a 2-[(3S)-3-amino-3-carboxypropyl]-L-histidine-[translation elongation factor 2] -> a diphthine-[translation elongation factor 2] + 3 S-adenosyl-L-homocysteine + 3 H+ | cytosol | - | (bin_134_contig680_6893_7543_-) or (bin_134_contig680_6633_6881_-) | -
RXN-11370: S-adenosyl-L-methionine:2-(3-carboxy-3-aminopropyl)-L-histidine methyltransferase | S-adenosyl-L-methionine + a 2-[(3S)-3-amino-3-carboxypropyl]-L-histidine-[translation elongation factor 2] -> a 2-[(3S)-3-carboxy-3-(methylammonio)propyl]-L-histidine-[translation elongation factor 2] + H+ + S-adenosyl-L-homocysteine | cytosol | - | - | -
RXN-11374 | S-adenosyl-L-methionine + a 2-[(3S)-3-carboxy-3-(methylammonio)propyl]-L-histidine-[translation elongation factor 2] -> a 2-[(3S)-3-carboxy-3-(dimethylammonio)propyl]-L-histidine-[translation elongation factor 2] + S-adenosyl-L-homocysteine + H+ | cytosol | - | - | -
RXN-11373: diphthamide synthase | S-adenosyl-L-methionine + a 2-[(3S)-3-carboxy-3-(dimethylammonio)propyl]-L-histidine-[translation elongation factor 2] -> a diphthine-[translation elongation factor 2] + S-adenosyl-L-homocysteine + H+ | cytosol | - | - | -
PEPTIDYLTRANSFERASE-RXN: peptidyltransferase | a peptidyl-[tRNA] + a charged tRNA -> a peptidyl-aminoacyl-[tRNA] + an uncharged tRNA | cytosol | - | (bin_134_contig144_93_341_+) or (bin_134_contig144_406_714_+) or (bin_134_contig144_716_907_+) | -
RXN0-5462: GTP phosphohydrolase (vesicle-releasing) | GTP + H2O -> H+ + GDP + phosphate | cytosol | - | (bin_134_contig209_1902_2555_+) or (bin_134_contig209_1039_1206_+) or (bin_134_contig209_1115_1549_+) or (bin_134_contig41_267_2477_-) or (bin_134_contig209_2570_2857_+) or (bin_134_contig41_68_352_-) or (bin_134_contig209_1597_1893_+) | -
ALDOSE-1-EPIMERASE-RXN: alpha-D-Glucose 1-epimerase | α-D-glucopyranose <-> β-D-glucopyranose | cytosol | - | bin_134_contig224_7445_8422_- | -
6.3.5.7-RXN | L-glutamine + an L-glutamyl-[tRNAGln] + ATP + H2O -> L-glutamate + an L-glutaminyl-[tRNAGln] + phosphate + ADP + H+ | cytosol | - | (bin_134_contig304_2_307_+) or (bin_134_contig141_787_1314_+) or (bin_134_contig304_241_1311_+) | -
ATP-ADENYLYLTRANSFERASE-RXN: ADP:ATP adenylyltransferase | H+ + ATP + ADP <-> phosphate + P1,P4-bis(5'-adenosyl) tetraphosphate | cytosol | - | (bin_134_contig1_2379_2591_-) or (bin_134_contig81_1678_2376_+) | -
3.6.1.41-RXN: P1,P4-Bis(5'-nucleosyl)-tetraphosphate nucleotidebisphosphohydrolase | H2O + P1,P4-bis(5'-adenosyl) tetraphosphate <-> 2 H+ + 2 ADP | cytosol | - | (bin_134_contig147_7411_7680_+) or (bin_134_contig147_7999_8451_+) or (bin_134_contig147_7730_7900_+) | -
SUGAR-PHOSPHATASE-RXN: sugar-phosphatase | a sugar phosphate + H2O -> a sugar + phosphate | cytosol | - | (bin_134_contig339_1666_2250_-) or (bin_134_contig339_740_1627_-) | -
SPHINGOMYELIN-PHOSPHODIESTERASE-RXN: neutral sphingomyelinase | a sphingomyelin + H2O -> a ceramide + phosphocholine + H+ | cytosol | - | (bin_134_contig185_5969_6697_+) or (bin_134_contig185_6810_7181_+) or (bin_134_contig185_5518_6006_+) | -
TRANS-RXN-178: P-type divalent copper transporter | Cu2+ [cytosol] + ATP [cytosol] + H2O [cytosol] -> Cu2+ [extracellular] + ADP [cytosol] + phosphate [cytosol] + H+ [cytosol] | several | - | (bin_134_contig334_2733_3569_-) or (bin_134_contig334_1307_1468_-) or (bin_134_contig334_1506_1925_-) or (bin_134_contig334_3599_4717_-) or (bin_134_contig334_2198_2434_-) | -
DIHYDROXYMETVALDEHYDRAT-RXN: 2,3-Dihydroxy-3-methylvalerate dehydratase | (R)-2,3-dihydroxy-3-methylpentanoate <-> (3S)-3-methyl-2-oxopentanoate + H2O | cytosol | - | bin_134_contig673_5280_7037_- | -
RXN-11693: separase | H2O + a RAD21 cohesin subunit -> 2 a peptide | cytosol | - | (bin_134_contig182_862_1119_+) or (bin_134_contig182_2061_2291_+) or (bin_134_contig182_3_848_+) or (bin_134_contig182_2627_3892_+) or (bin_134_contig182_1144_1782_+) or (bin_134_contig182_1792_2034_+) | -
O-SUCCINYLBENZOATE-COA-LIG-RXN: O-Succinylbenzoate:CoA ligase (AMP-forming) | 2-succinylbenzoate + coenzyme A + ATP -> 4-(2'-carboxyphenyl)-4-oxobutyryl-CoA + AMP + diphosphate | cytosol | - | (bin_134_contig180_690_1400_-) or (bin_134_contig180_1433_2113_-) | -
NAPHTHOATE-SYN-RXN: rxn05024 | H+ + 4-(2'-carboxyphenyl)-4-oxobutyryl-CoA <-> 1,4-dihydroxy-2-naphthoyl-CoA + H2O | cytosol | - | (bin_134_contig180_2476_2967_-) or (bin_134_contig180_2141_2443_-) | -
2.7.11.25-RXN | ATP + a [MAP kinase kinase]-(L-serine/L-threonine) -> ADP + a [MAP kinase kinase] (L-serine/L-threonine) phosphate + H+ | cytosol | - | (bin_134_contig538_8_169_+) or (bin_134_contig538_2263_2469_+) or (bin_134_contig538_205_807_+) or (bin_134_contig538_1560_1871_+) or (bin_134_contig538_1202_1471_+) or (bin_134_contig331_2957_3205_-) or (bin_134_contig331_2407_2547_-) or (bin_134_contig538_951_1199_+) or (bin_134_contig691_10568_11179_+) or (bin_134_contig538_1868_2263_+) | -
RXN-20526 | a 1-acyl-2-arachidonoyl-phosphatidylinositol + ATP -> a 1-acyl-2-arachidonoyl-phosphatidylinositol 4-phosphate + ADP + H+ | cytosol | - | (bin_134_contig657_6282_6989_+) or (bin_134_contig657_8204_8356_+) or (bin_134_contig657_7208_7855_+) or (bin_134_contig657_7857_8186_+) or (bin_134_contig657_8742_9293_+) or (bin_134_contig330_6324_6533_+) or (bin_134_contig657_8480_8773_+) or (bin_134_contig657_5495_6187_+) | -
RXN-20527 | a 1-acyl-2-arachidonoyl-phosphatidylinositol 4-phosphate + ATP -> a 1-acyl-2-arachidonoyl-sn-glycero-3-phospho-D-myo-inositol 4,5-bisphosphate + ADP + H+ | cytosol | - | (bin_134_contig487_11952_12185_+) or (bin_134_contig487_11383_11676_+) | -
RXN-11588: 23S rRNA (guanosine2251-2'-O)-methyltransferase | S-adenosyl-L-methionine + guanosine2251 in 23S rRNA -> 2-O-methylguanosine2251 in 23S rRNA + S-adenosyl-L-homocysteine + H+ | cytosol | - | (bin_134_contig37_370_666_-) or (bin_134_contig173_1400_1885_+) or (bin_134_contig37_2_373_-) or (bin_134_contig173_2034_2558_+) | -
RXN-16317 | ATP + a [mitogen-activated protein kinase]-L-tyrosine <-> a [mitogen-activated protein kinase] L-tyrosine phosphate + ADP + H+ | cytosol | - | (bin_134_contig380_278_472_-) or (bin_134_contig380_82_246_-) or (bin_134_contig133_8906_9520_-) or (bin_134_contig133_8028_8441_-) or (bin_134_contig668_2_547_+) or (bin_134_contig380_856_1149_-) or (bin_134_contig133_8523_8654_-) | -
2.7.12.2-RXN: 2.7.11.13-RXN | ATP + a [mitogen-activated protein kinase]-L-threonine <-> a [mitogen-activated protein kinase] L-threonine phosphate + ADP + H+ | cytosol | - | (bin_134_contig380_278_472_-) or (bin_134_contig380_82_246_-) or (bin_134_contig133_8906_9520_-) or (bin_134_contig133_8028_8441_-) or (bin_134_contig668_2_547_+) or (bin_134_contig380_856_1149_-) or (bin_134_contig133_8523_8654_-) | -
URKI-RXN: GTP:uridine 5'-phosphotransferase | uridine + GTP -> H+ + UMP + GDP | cytosol | - | (bin_134_contig241_979_1419_+) or (bin_134_contig218_3938_4324_+) or (bin_134_contig241_496_741_+) or (bin_134_contig217_1627_1851_+) or (bin_134_contig363_726_974_-) or (bin_134_contig218_4708_4866_+) or (bin_134_contig363_993_1304_-) or (bin_134_contig363_2129_4459_-) or (bin_134_contig217_1866_2498_+) or (bin_134_contig218_4455_4658_+) or (bin_134_contig363_1815_2039_-) | -
CYTIDINEKIN-RXN: GTP:cytidine 5'-phosphotransferase | cytidine + GTP -> H+ + CMP + GDP | cytosol | - | (bin_134_contig241_979_1419_+) or (bin_134_contig218_3938_4324_+) or (bin_134_contig241_496_741_+) or (bin_134_contig217_1627_1851_+) or (bin_134_contig363_726_974_-) or (bin_134_contig218_4708_4866_+) or (bin_134_contig363_993_1304_-) or (bin_134_contig363_2129_4459_-) or (bin_134_contig217_1866_2498_+) or (bin_134_contig218_4455_4658_+) or (bin_134_contig363_1815_2039_-) | -
2.3.1.97-RXN: Tetradecanoyl-CoA:glycylpeptide N-tetradecanoyltransferase | myristoyl-CoA + an N-terminal glycyl-[protein] -> an N-terminal N-myristoyl-glycyl-[protein] + coenzyme A + H+ | cytosol | - | (bin_134_contig328_5792_6184_-) or (bin_134_contig328_5169_5771_-) or (bin_134_contig467_3376_3555_+) | -
RXN-22713 | chorismate + ammonia + H+ -> 4-amino-4-deoxychorismate + H2O | cytosol | - | - | -
RXN-19609: glutathione transferase | 2,2-dichloroacetate + H2O -> glyoxylate + 2 chloride + 2 H+ | cytosol | - | (bin_134_contig49_814_978_+) or (bin_134_contig70_87_1151_+) or (bin_134_contig49_1475_1717_+) or (bin_134_contig49_1125_1340_+) or (bin_134_contig46_10445_10777_-) or (bin_134_contig496_5642_5914_+) | -
3.1.11.2-RXN | a [DNA]-3'-hydroxyl + H2O -> a [DNA]-3'-hydroxyl + a 2'-deoxyribonucleoside 5'-monophosphate | cytosol | - | bin_134_contig680_10895_11551_+ | -
3.5.1.98-RXN: histone deacetylase | a [histone]-N6-acetyl-L-lysine + H2O -> a [histone]-L-lysine + acetate | cytosol | - | bin_134_contig665_130_633_- | -
HISTONE-ACETYLTRANSFERASE-RXN: histone acetyltransferase | acetyl-CoA + a [histone]-L-lysine -> a [histone]-N6-acetyl-L-lysine + coenzyme A + H+ | cytosol | - | (bin_134_contig474_1963_2118_+) or (bin_134_contig694_2756_3217_-) or (bin_134_contig41_3457_4725_-) or (bin_134_contig30_10682_11080_+) or (bin_134_contig474_2337_2714_+) or (bin_134_contig161_2357_2542_+) or (bin_134_contig694_3252_3731_-) or (bin_134_contig474_1215_1709_+) or (bin_134_contig7_3384_4334_+) or (bin_134_contig161_1503_2285_+) or (bin_134_contig7_2833_3057_+) or (bin_134_contig474_1723_1914_+) or (bin_134_contig525_383_835_+) or (bin_134_contig7_4327_4608_+) or (bin_134_contig694_2478_2675_-) or (bin_134_contig30_11034_11267_+) or (bin_134_contig161_1168_1506_+) | -
RXN-19355 | an [E2 ubiquitin-conjugating enzyme]-S-ubiquitinyl-L-cysteine + a [protein]-L-lysine -> an [E2 ubiquitin-conjugating enzyme]-L-cysteine + a [protein]-N6-monoubiquitinyl-L-lysine + H+ | cytosol | - | (bin_134_contig56_2194_2808_+) or (bin_134_contig121_8695_8877_-) or (bin_134_contig121_7326_7850_-) or (bin_134_contig56_1776_1955_+) or (bin_134_contig56_2990_3448_+) or (bin_134_contig121_7763_8224_-) or (bin_134_contig121_8372_8686_-) or (bin_134_contig56_1964_2197_+) | -
3.4.19.12-RXN: isopeptidase | a [protein]-N6-monoubiquitinyl-L-lysine + H2O -> a [protein]-L-lysine + a [ubiquitin] C-terminal glycine | cytosol | - | (bin_134_contig357_411_947_+) or (bin_134_contig357_1136_1267_+) or (bin_134_contig357_1812_2207_-) or (bin_134_contig156_8526_8954_-) or (bin_134_contig371_2236_3222_+) or (bin_134_contig238_1942_2427_-) or (bin_134_contig156_8935_9411_-) or (bin_134_contig696_1821_2906_-) or (bin_134_contig78_7406_7603_+) or (bin_134_contig85_2002_2394_-) or (bin_134_contig85_1644_2009_-) or (bin_134_contig357_1497_1622_-) or (bin_134_contig238_1616_1990_-) or (bin_134_contig238_2424_2561_-) or (bin_134_contig357_2215_2817_-) or (bin_134_contig529_11945_12157_-) or (bin_134_contig606_3218_3544_+) or (bin_134_contig606_1932_2105_+) or (bin_134_contig78_7871_8167_+) or (bin_134_contig606_2258_2830_+) or (bin_134_contig78_4888_7365_+) | -
RXN-19354 | an [RBR-type E3 ubiquitin transferase]-S-ubiquitinyl-L-cysteine + a [protein]-L-lysine -> an [RBR-type E3 ubiquitin transferase]-L-cysteine + a [protein]-N6-monoubiquitinyl-L-lysine + H+ | cytosol | - | - | -
RXN-19353 | an [E2 ubiquitin-conjugating enzyme]-S-ubiquitinyl-L-cysteine + an [RBR-type E3 ubiquitin transferase]-L-cysteine -> an [E2 ubiquitin-conjugating enzyme]-L-cysteine + an [RBR-type E3 ubiquitin transferase]-S-ubiquitinyl-L-cysteine | cytosol | - | - | -
RXN-8443: rxn02401 | β-D-ribosylnicotinate + ATP <-> H+ + β-nicotinate D-ribonucleotide + ADP | cytosol | - | (bin_134_contig109_356_541_+) or (bin_134_contig487_36_896_-) or (bin_134_contig109_1_243_+) | -
RXN-14227: 5'-nucleotidase | β-nicotinate D-ribonucleotide + H2O -> β-D-ribosylnicotinate + phosphate | cytosol | - | (bin_134_contig590_656_829_+) or (bin_134_contig590_1184_1507_+) | -
2.4.1.109-RXN: dolichol phosphomannose-protein mannosyltransferase | a dolichyl β-D-mannosyl phosphate + a [protein]-(L-serine/L-threonine) -> a dolichyl phosphate + a 3-O-(α-D-mannosyl)-(Ser/Thr)-[protein] + H+ | cytosol | - | (bin_134_contig203_698_910_-) or (bin_134_contig203_70_312_-) or (bin_134_contig203_1916_4483_-) or (bin_134_contig191_8491_8640_+) or (bin_134_contig191_7353_7481_+) or (bin_134_contig191_6894_7121_+) or (bin_134_contig203_1002_1529_-) or (bin_134_contig191_7841_8140_+) or (bin_134_contig191_8163_8351_+) or (bin_134_contig203_417_650_-) | -
3.6.4.5-RXN: minus-end-directed microtubule motor | a kinesin-microtubules complex + ATP + H2O -> a kinesin-microtubules complex + ADP + phosphate + H+ | cytosol | - | (bin_134_contig349_5261_5494_+) or (bin_134_contig349_5553_6152_+) or (bin_134_contig349_4693_5094_+) | -
3.6.4.4-RXN: plus-end-directed microtubule motor | a kinesin-microtubules complex + ATP + H2O -> a kinesin-microtubules complex + ADP + phosphate + H+ | cytosol | - | (bin_134_contig209_11877_13556_+) or (bin_134_contig209_13550_14605_+) or (bin_134_contig153_1820_3952_-) | -
RXN-8730: inositol-polyphosphate 5-phosphatase | D-myo-inositol (1,3,4,5)-tetrakisphosphate + H2O -> D-myo-inositol (1,3,4)-trisphosphate + phosphate | cytosol | - | (bin_134_contig634_478_666_+) or (bin_134_contig634_2_217_+) or (bin_134_contig634_835_1047_+) or (bin_134_contig634_2679_2891_+) or (bin_134_contig634_1763_2017_+) | -
2.7.1.139-RXN: ATP:1D-myo-inositol-1,3,4-trisphosphate 5-phosphotransferase | D-myo-inositol (1,3,4)-trisphosphate + ATP <-> H+ + D-myo-inositol (1,3,4,5)-tetrakisphosphate + ADP | cytosol | - | (bin_134_contig270_8861_9700_+) or (bin_134_contig270_10676_10870_+) or (bin_134_contig270_10276_10482_+) or (bin_134_contig270_9904_10134_+) | -
RNA-DIRECTED-DNA-POLYMERASE-RXN: RNA-directed DNA polymerase | a 2'-deoxyribonucleoside 5'-triphosphate + a deoxyribonucleic acid -> diphosphate + a deoxyribonucleic acid | cytosol | - | (bin_134_contig287_6655_6828_-) or (bin_134_contig678_7027_7593_-) or (bin_134_contig678_8216_9115_-) or (bin_134_contig287_6068_6370_-) or (bin_134_contig678_6398_6967_-) or (bin_134_contig525_3174_3308_-) | -
RXN-20927: DNA-directed DNA polymerase | a 2'-deoxyribonucleoside 5'-triphosphate + a deoxyribonucleic acid -> a deoxyribonucleic acid + 2 phosphate | cytosol | - | (bin_134_contig319_2321_2560_-) or (bin_134_contig411_1091_1234_-) or (bin_134_contig169_3202_3516_+) or (bin_134_contig678_7027_7593_-) or (bin_134_contig378_2801_2998_+) or (bin_134_contig636_324_572_+) or (bin_134_contig169_2598_3209_+) or (bin_134_contig378_2634_2795_+) or (bin_134_contig619_6365_6508_-) or (bin_134_contig619_7368_7886_-) or (bin_134_contig645_132_269_-) or (bin_134_contig619_4291_4692_-) or (bin_134_contig319_2036_2161_-) or (bin_134_contig619_2901_3743_-) or (bin_134_contig287_6655_6828_-) or (bin_134_contig636_2310_2546_+) or (bin_134_contig411_1394_1525_-) or (bin_134_contig287_6068_6370_-) or (bin_134_contig319_3590_3943_-) or (bin_134_contig636_2_313_+) or (bin_134_contig319_3358_3588_-) or (bin_134_contig319_2613_2783_-) or (bin_134_contig169_3531_3821_+) or (bin_134_contig636_1293_1571_+) or (bin_134_contig619_3891_4310_-) or (bin_134_contig678_6398_6967_-) or (bin_134_contig169_1953_2486_+) or (bin_134_contig169_4067_5506_+) or (bin_134_contig525_3174_3308_-) or (bin_134_contig319_1502_1657_-) or (bin_134_contig675_218_973_+) or (bin_134_contig411_1966_2358_-) or (bin_134_contig619_6603_7070_-) or (bin_134_contig619_4731_6029_-) or (bin_134_contig619_2559_2834_-) or (bin_134_contig636_2606_2977_+) or (bin_134_contig645_402_743_-) or (bin_134_contig169_5463_5771_+) or (bin_134_contig411_1538_1918_-) or (bin_134_contig678_8216_9115_-) or (bin_134_contig319_3886_4143_-) or (bin_134_contig453_2466_3617_+) or (bin_134_contig319_1033_1299_-) or (bin_134_contig675_1095_1688_+) | -
DNA-DIRECTED-DNA-POLYMERASE-RXN: DNA-directed DNA polymerase | a 2'-deoxyribonucleoside 5'-triphosphate + a deoxyribonucleic acid -> diphosphate + a deoxyribonucleic acid | cytosol | - | (bin_134_contig319_2321_2560_-) or (bin_134_contig411_1091_1234_-) or (bin_134_contig169_3202_3516_+) or (bin_134_contig678_7027_7593_-) or (bin_134_contig378_2801_2998_+) or (bin_134_contig636_324_572_+) or (bin_134_contig169_2598_3209_+) or (bin_134_contig378_2634_2795_+) or (bin_134_contig619_6365_6508_-) or (bin_134_contig619_7368_7886_-) or (bin_134_contig645_132_269_-) or (bin_134_contig619_4291_4692_-) or (bin_134_contig319_2036_2161_-) or (bin_134_contig619_2901_3743_-) or (bin_134_contig287_6655_6828_-) or (bin_134_contig636_2310_2546_+) or (bin_134_contig411_1394_1525_-) or (bin_134_contig287_6068_6370_-) or (bin_134_contig319_3590_3943_-) or (bin_134_contig636_2_313_+) or (bin_134_contig319_3358_3588_-) or (bin_134_contig319_2613_2783_-) or (bin_134_contig169_3531_3821_+) or (bin_134_contig636_1293_1571_+) or (bin_134_contig619_3891_4310_-) or (bin_134_contig678_6398_6967_-) or (bin_134_contig169_1953_2486_+) or (bin_134_contig169_4067_5506_+) or (bin_134_contig525_3174_3308_-) or (bin_134_contig319_1502_1657_-) or (bin_134_contig675_218_973_+) or (bin_134_contig411_1966_2358_-) or (bin_134_contig619_6603_7070_-) or (bin_134_contig619_4731_6029_-) or (bin_134_contig619_2559_2834_-) or (bin_134_contig636_2606_2977_+) or (bin_134_contig645_402_743_-) or (bin_134_contig169_5463_5771_+) or (bin_134_contig411_1538_1918_-) or (bin_134_contig678_8216_9115_-) or (bin_134_contig319_3886_4143_-) or (bin_134_contig453_2466_3617_+) or (bin_134_contig319_1033_1299_-) or (bin_134_contig675_1095_1688_+) | -
RXN-16997 | a phosphorylated phosphoglucomutase + α-D-glucopyranose 1-phosphate <-> α-D-glucose 1,6-bisphosphate + a phosphoglucomutase | cytosol | - | - | -
RXN-16998 | α-D-glucose 1,6-bisphosphate + a phosphoglucomutase <-> D-glucopyranose 6-phosphate + a phosphorylated phosphoglucomutase | cytosol | - | - | -
RXN66-526: D-Glucose-6-phosphate phosphohydrolase | D-glucopyranose 6-phosphate + H2O -> D-glucopyranose + phosphate | cytosol | - | - | -
3.1.4.1-RXN: phosphodiesterase I | a double-stranded oligonucleotide + H2O -> a double-stranded oligonucleotide + a nucleoside 5'-monophosphate | cytosol | - | (bin_134_contig383_6506_6877_+) or (bin_134_contig167_3441_3686_+) or (bin_134_contig383_5879_6322_+) or (bin_134_contig491_4873_5322_-) | -
PROTEIN-TYROSINE-PHOSPHATASE-RXN: PPT-phosphatase | a [protein]-L-tyrosine phosphate + H2O -> phosphate + a [protein]-L-tyrosine | cytosol | - | (bin_134_contig524_7383_7889_-) or (bin_134_contig524_5475_5936_-) or (bin_134_contig524_5933_6526_-) or (bin_134_contig297_5934_6140_-) or (bin_134_contig212_14432_14695_+) or (bin_134_contig83_2210_2461_-) or (bin_134_contig83_1580_1888_-) or (bin_134_contig164_159_350_+) or (bin_134_contig361_1337_1576_+) or (bin_134_contig524_6890_7018_-) | -
RXN-16454 | a [protein]-L-tyrosine + 2 dioxygen -> topaquinone + hydrogen peroxide + H+ | cytosol | - | - | -
2.7.10.1-RXN | ATP + a [protein]-L-tyrosine -> ADP + a [protein]-L-tyrosine phosphate + H+ | cytosol | - | (bin_134_contig380_278_472_-) or (bin_134_contig656_15911_17053_-) or (bin_134_contig380_82_246_-) or (bin_134_contig133_8906_9520_-) or (bin_134_contig37_5985_6611_+) or (bin_134_contig656_15519_15884_-) or (bin_134_contig656_15143_15427_-) or (bin_134_contig133_8028_8441_-) or (bin_134_contig668_2_547_+) or (bin_134_contig380_856_1149_-) or (bin_134_contig261_1390_3735_+) or (bin_134_contig133_8523_8654_-) or (bin_134_contig236_5335_6048_+) or (bin_134_contig37_6560_7477_+) or (bin_134_contig236_6242_6505_+) | -
POLYNUCLEOTIDE-ADENYLYLTRANSFERASE-RXN: ATP:polynucleotide adenylyltransferase | ATP + a ribonucleic acid -> diphosphate + a ribonucleic acid | cytosol | - | bin_134_contig370_1012_2781_+ | -
DNA-DIRECTED-RNA-POLYMERASE-RXN | a nucleoside triphosphate + a ribonucleic acid -> diphosphate + a ribonucleic acid | cytosol | - | (bin_134_contig68_4119_4814_+) or (bin_134_contig691_580_1236_-) or (bin_134_contig68_3214_3621_+) or (bin_134_contig667_1968_2624_+) or (bin_134_contig667_83_2083_+) or (bin_134_contig35_7224_8054_+) or (bin_134_contig355_3_452_+) or (bin_134_contig35_4924_5643_+) or (bin_134_contig355_483_953_+) or (bin_134_contig691_1852_2028_-) or (bin_134_contig462_5690_6796_+) or (bin_134_contig567_140_595_+) or (bin_134_contig68_3680_4060_+) or (bin_134_contig68_2499_3233_+) or (bin_134_contig68_1582_2442_+) or (bin_134_contig35_6508_7188_+) or (bin_134_contig8_3389_4039_-) or (bin_134_contig68_4974_5276_+) or (bin_134_contig8_2923_3348_-) or (bin_134_contig691_1406_1777_-) or (bin_134_contig567_1051_1662_+) or (bin_134_contig35_5640_6536_+) or (bin_134_contig8_2561_2917_-) or (bin_134_contig567_601_912_+) or (bin_134_contig691_3_443_-) | -
3.2.1.3-RXN | a glycogen + H2O -> a glycogen + D-glucopyranose | cytosol | - | (bin_134_contig365_2552_2935_+) or (bin_134_contig365_2958_3221_+) or (bin_134_contig365_1497_2522_+) | -
3.6.4.1-RXN: microfilament motor | a myosin-actin complex + ATP + H2O -> a myosin-actin complex + ADP + phosphate + H+ | cytosol | - | (bin_134_contig360_6470_6610_+) or (bin_134_contig629_2393_2956_-) or (bin_134_contig629_4017_4295_-) or (bin_134_contig629_2890_3993_-) or (bin_134_contig360_6983_7267_+) or (bin_134_contig629_1373_2206_-) or (bin_134_contig369_2_1234_+) | -
RXN-21237: cytochrome-c oxidase | dioxygen [cytosol] + 4 a reduced cytochrome c6 [cytosol] + 8 H+ [cytosol] -> 4 H+ [extracellular] + 4 an oxidized cytochrome c6 [cytosol] + 2 H2O [cytosol] | several | - | bin_134_contig360_5078_5719_+ | -
RXN1YI0-19 | an oxidized cytochrome c6 + e- -> a reduced cytochrome c6 | cytosol | - | - | -
RXN1YI0-22: cytochrome-c oxidase | 4 a reduced plastocyanin [cytosol] + dioxygen [extracellular] + 8 H+ [extracellular] -> 4 H+ [cytosol] + 4 an oxidized plastocyanin [cytosol] + 2 H2O [extracellular] | several | - | bin_134_contig360_5078_5719_+ | -
RXN-12647 | an oxidized plastocyanin + e- -> a reduced plastocyanin | cytosol | - | - | -
CHITIN-SYNTHASE-RXN: UDP-N-acetyl-D-glucosamine:chitin | UDP-N-acetyl-α-D-glucosamine + chitin <-> UDP + chitin | cytosol | - | (bin_134_contig230_514_852_+) or (bin_134_contig230_3_470_+) | -
3.2.1.39-RXN: glucan endo-1,3-beta-D-glucosidase | a 1,3-β-D-glucan + H2O -> a 1,3-β-D-glucan + D-glucopyranose | cytosol | - | bin_134_contig152_120_1064_+ | -
3.1.3.16-RXN: 3-hydroxy 3-methylglutaryl coenzymeA reductase phosphatase | a [protein] (L-serine/L-threonine) phosphate + H2O -> a [protein]-(L-serine/L-threonine) + phosphate | cytosol | - | (bin_134_contig524_7383_7889_-) or (bin_134_contig165_5793_6437_+) or (bin_134_contig97_2374_2937_+) or (bin_134_contig524_5475_5936_-) or (bin_134_contig297_5934_6140_-) or (bin_134_contig297_9307_9459_-) or (bin_134_contig193_9354_9608_+) or (bin_134_contig97_1497_2099_+) or (bin_134_contig297_10738_11034_-) or (bin_134_contig430_1866_2039_-) or (bin_134_contig297_10297_10644_-) or (bin_134_contig456_6801_7277_-) or (bin_134_contig297_8240_8506_-) or (bin_134_contig297_11171_11299_-) or (bin_134_contig83_2210_2461_-) or (bin_134_contig83_1580_1888_-) or (bin_134_contig164_159_350_+) or (bin_134_contig148_5099_6145_+) or (bin_134_contig430_2055_2273_-) or (bin_134_contig524_5933_6526_-) or (bin_134_contig212_14432_14695_+) or (bin_134_contig73_1353_1736_-) or (bin_134_contig287_299_484_+) or (bin_134_contig73_579_1298_-) or (bin_134_contig524_6890_7018_-) or (bin_134_contig73_355_747_-) or (bin_134_contig73_1806_2117_-) or (bin_134_contig361_1337_1576_+) or (bin_134_contig297_8556_8858_-) or (bin_134_contig430_2302_3603_-) | -
PROTEIN-KINASE-RXN: 2.7.11.13-RXN | ATP + a [protein]-(L-serine/L-threonine) -> ADP + a [protein] (L-serine/L-threonine) phosphate + H+ | cytosol | - | (bin_134_contig686_10245_10478_+) or (bin_134_contig446_13436_14032_-) or (bin_134_contig404_777_1361_+) or (bin_134_contig683_6744_7118_+) or (bin_134_contig233_1_1449_+) or (bin_134_contig635_1477_1824_-) or (bin_134_contig446_13141_13347_-) or (bin_134_contig248_1621_2922_+) or (bin_134_contig683_5703_5921_+) or (bin_134_contig612_502_813_+) or (bin_134_contig663_29_184_+) or (bin_134_contig663_328_1080_+) or (bin_134_contig404_3_734_+) or (bin_134_contig467_499_1263_+) or (bin_134_contig427_4856_5290_-) or (bin_134_contig639_2_931_+) or (bin_134_contig656_15519_15884_-) or (bin_134_contig538_951_1199_+) or (bin_134_contig110_1952_2293_-) or (bin_134_contig628_1199_1408_-) or (bin_134_contig358_257_907_-) or (bin_134_contig14_4400_4630_+) or (bin_134_contig633_5663_6106_-) or (bin_134_contig278_3714_4025_+) or (bin_134_contig635_657_1460_-) or (bin_134_contig282_2844_3173_-) or (bin_134_contig38_2059_2301_+) or (bin_134_contig14_432_626_-) or (bin_134_contig668_2_547_+) or (bin_134_contig380_856_1149_-) or (bin_134_contig685_1481_1843_-) or (bin_134_contig56_3_233_+) or (bin_134_contig289_4648_5340_-) or (bin_134_contig291_1884_2207_-) or (bin_134_contig387_2486_2638_-) or (bin_134_contig509_1978_2232_+) or (bin_134_contig683_5345_5590_+) or (bin_134_contig291_2488_2658_-) or (bin_134_contig427_5430_5753_-) or (bin_134_contig56_983_1150_+) or (bin_134_contig275_2894_3040_+) or (bin_134_contig59_6428_6733_+) or (bin_134_contig60_715_1290_-) or (bin_134_contig251_2047_2484_-) or (bin_134_contig387_2272_2466_-) or (bin_134_contig509_1198_1362_+) or (bin_134_contig319_11360_11491_-) or (bin_134_contig282_2561_2905_-) or (bin_134_contig628_1787_2158_-) or (bin_134_contig427_7536_8690_-) or (bin_134_contig427_3769_4803_-) or (bin_134_contig133_8906_9520_-) or (bin_134_contig557_2349_3029_-) or (bin_134_contig683_6202_6642_+) or (bin_134_contig588_1543_1710_-) or (bin_134_contig278_4220_4555_+) or (bin_134_contig685_602_919_-) or (bin_134_contig22_2952_3182_+) or (bin_134_contig291_2246_2398_-) or (bin_134_contig60_1627_2031_-) or (bin_134_contig14_632_1114_-) or (bin_134_contig323_8106_8261_+) or (bin_134_contig683_7330_7914_+) or (bin_134_contig143_3362_4822_-) or (bin_134_contig209_8800_9078_+) or (bin_134_contig303_10887_11468_-) or (bin_134_contig209_18104_18346_+) or (bin_134_contig209_18376_18969_+) or (bin_134_contig331_2407_2547_-) or (bin_134_contig38_1746_1952_+) or (bin_134_contig136_9512_9916_+) or (bin_134_contig59_7283_7423_+) or (bin_134_contig319_11502_12014_-) or (bin_134_contig509_1520_1906_+) or (bin_134_contig233_1562_2125_+) or (bin_134_contig14_1380_3284_-) or (bin_134_contig14_4883_5302_+) or (bin_134_contig398_2_184_+) or (bin_134_contig380_278_472_-) or (bin_134_contig633_6130_7059_-) or (bin_134_contig303_9695_10207_-) or (bin_134_contig190_1308_1727_+) or (bin_134_contig398_548_1198_+) or (bin_134_contig59_7595_7864_+) or (bin_134_contig656_15143_15427_-) or (bin_134_contig189_1_426_-) or (bin_134_contig655_8791_9066_-) or (bin_134_contig633_7070_7432_-) or (bin_134_contig428_1468_2394_-) or (bin_134_contig387_2759_2965_-) or (bin_134_contig538_1560_1871_+) or (bin_134_contig173_4892_5389_+) or (bin_134_contig685_1_570_-) or (bin_134_contig63_2508_2906_-) or (bin_134_contig232_28_165_-) or (bin_134_contig14_3299_3697_-) or (bin_134_contig60_1399_1593_-) or (bin_134_contig398_214_516_+) or (bin_134_contig293_7708_8244_-) or (bin_134_contig331_2957_3205_-) or (bin_134_contig635_178_624_-) or (bin_134_contig190_815_1084_+) or (bin_134_contig663_1092_1691_+) or (bin_134_contig63_1561_2352_-) or (bin_134_contig588_982_1140_-) or (bin_134_contig248_3308_3508_+) or (bin_134_contig467_3_506_+) or (bin_134_contig233_2103_2357_+) or (bin_134_contig189_1512_1949_-) or (bin_134_contig655_9155_9319_-) or (bin_134_contig146_2220_2579_+) or (bin_134_contig538_8_169_+) or (bin_134_contig278_4810_4992_+) or (bin_134_contig189_757_1500_-) or (bin_134_contig685_1091_1366_-) or (bin_134_contig513_218_544_+) or (bin_134_contig440_2984_3940_+) or (bin_134_contig427_6160_6477_-) or (bin_134_contig639_4757_5107_-) or (bin_134_contig37_5985_6611_+) or (bin_134_contig136_11437_13515_+) or (bin_134_contig173_4305_4580_+) or (bin_134_contig427_6513_7076_-) or (bin_134_contig656_12561_13361_+) or (bin_134_contig509_2331_3026_+) or (bin_134_contig209_6578_7477_+) or (bin_134_contig133_8523_8654_-) or (bin_134_contig319_9162_11267_-) or (bin_134_contig628_2309_2998_-) or (bin_134_contig282_3647_4336_-) or (bin_134_contig538_205_807_+) or (bin_134_contig278_2885_3079_+) or (bin_134_contig404_1358_1522_+) or (bin_134_contig38_2487_2651_+) or (bin_134_contig656_15911_17053_-) or (bin_134_contig380_82_246_-) or (bin_134_contig588_2559_2885_-) or (bin_134_contig282_3247_3429_-) or (bin_134_contig14_2_394_-) or (bin_134_contig190_227_550_+) or (bin_134_contig261_1390_3735_+) or (bin_134_contig236_5335_6048_+) or (bin_134_contig190_520_768_+) or (bin_134_contig628_764_940_-) or (bin_134_contig146_2560_2859_+) or (bin_134_contig212_10223_12052_+) or (bin_134_contig635_1850_2266_-) or (bin_134_contig398_1155_1394_+) or (bin_134_contig145_92_940_-) or (bin_134_contig136_8673_9212_+) or (bin_134_contig683_8467_8616_+) or (bin_134_contig146_2816_3475_+) or (bin_134_contig588_1846_2073_-) or (bin_134_contig509_3032_3295_+) or (bin_134_contig291_2702_3385_-) or (bin_134_contig173_4594_4935_+) or (bin_134_contig59_7111_7272_+) or (bin_134_contig232_861_1082_-) or (bin_134_contig136_10112_11431_+) or (bin_134_contig22_3254_3916_+) or (bin_134_contig691_10568_11179_+) or (bin_134_contig387_2962_3357_-) or (bin_134_contig251_1804_1944_-) or (bin_134_contig291_3520_3720_-) or (bin_134_contig212_10002_10271_+) or (bin_134_contig538_1202_1471_+) or (bin_134_contig508_258_461_+) or (bin_134_contig663_2181_2504_+) or (bin_134_contig663_1873_2127_+) or (bin_134_contig53_1515_1895_-) or (bin_134_contig509_3339_3470_+) or (bin_134_contig683_8931_9386_+) or (bin_134_contig53_43_1095_-) or (bin_134_contig177_2726_3583_+) or (bin_134_contig212_7888_9975_+) or (bin_134_contig639_922_1755_+) or (bin_134_contig538_2263_2469_+) or (bin_134_contig370_3407_4222_+) or (bin_134_contig146_3510_3893_+) or (bin_134_contig513_3_221_+) or (bin_134_contig133_8028_8441_-) or (bin_134_contig323_7726_7992_+) or (bin_134_contig639_5127_5291_-) or (bin_134_contig146_1307_2215_+) or (bin_134_contig209_17562_17903_+) or (bin_134_contig538_1868_2263_+) or (bin_134_contig236_6242_6505_+) or (bin_134_contig136_9209_9400_+) or (bin_134_contig110_1144_1812_-) or (bin_134_contig37_6560_7477_+) or (bin_134_contig59_6947_7108_+) or (bin_134_contig136_8359_8649_+) or (bin_134_contig212_12171_12584_+) or (bin_134_contig588_2955_3179_-) or (bin_134_contig686_10897_11184_+) or (bin_134_contig289_3875_4546_-) or (bin_134_contig22_4530_4751_+) or (bin_134_contig190_1202_1345_+) or (bin_134_contig303_10204_10794_-) or (bin_134_contig210_1610_1888_-) or (bin_134_contig655_8524_8760_-) or (bin_134_contig56_1119_1589_+) or (bin_134_contig358_904_1701_-) or (bin_134_contig635_2238_2900_-) or (bin_134_contig387_3383_3709_-) or (bin_134_contig59_8789_8950_+) or (bin_134_contig22_2147_2896_+) or (bin_134_contig251_2466_2744_-) or (bin_134_contig251_79_1068_-) or (bin_134_contig251_1178_1699_-) or (bin_134_contig209_7862_8821_+) | -